Biosynthesis of steroids: Terpenoid backbone synthesis in Phaeodactylum tricornutum CCAP 1055/1
Subsystem of Model_PtHT_1 (jdtibochab/sensitivityAnalysis), a genome-scale metabolic model of Phaeodactylum tricornutum CCAP 1055/1. It holds 23 reactions and 18 genes.

1. 1-deoxy-D-xylulose-5-phosphate synthase, EC 2.2.1.7
   H+ + Pyruvate + Glyceraldehyde 3-phosphate => CO2 + 1-deoxy-D-xylulose 5-phosphate  (chloroplast)
   Genes: PHATRDRAFT_draft1689

2. 1-deoxy-D-xylulose-5-phosphate reductoisomerase, EC 1.1.1.267
   H+ + NADPH + 1-deoxy-D-xylulose 5-phosphate <=> NADP+ + 2-C-methyl-D-erythritol 4-phosphate  (chloroplast)
   Genes: PHATRDRAFT_9258

3. 2-C-methyl-D-erythritol 4-phosphate cytidylyltransferase, EC 2.7.7.60
   H+ + CTP + 2-C-methyl-D-erythritol 4-phosphate <=> Diphosphate + 4-(cytidine 5'-diphospho)-2-C-methyl-D-erythritol  (chloroplast)
   Genes: PHATRDRAFT_21829

4. 4-(cytidine 5'-diphospho)-2-C-methyl-D-erythritol kinase, EC 2.7.1.148
   ATP + 4-(cytidine 5'-diphospho)-2-C-methyl-D-erythritol => H+ + ADP + 2-phospho-4-(cytidine 5'-diphospho)-2-C-methyl-D-erythritol  (chloroplast)
   Genes: Phatr3_EG01594

5. 2-C-methyl-D-erythritol 2,4-cyclodiphosphate synthase, EC 4.6.1.12
   2-phospho-4-(cytidine 5'-diphospho)-2-C-methyl-D-erythritol => 2-C-methyl-D-erythritol 2,4-cyclodiphosphate + CMP  (chloroplast)
   Genes: PHATRDRAFT_12330

6. 4-hydroxy-3-methylbut-2-en-1-yl-diphosphate:oxidized ferredoxin oxidoreductase
   H+ + 2 Reduced ferredoxin + 2-C-methyl-D-erythritol 2,4-cyclodiphosphate => H2O + 2 Oxidized ferredoxin + 1-hydroxy-2-methyl-2-(E)-butenyl 4-diphosphate  (chloroplast)
   Genes: HDS [PHATRDRAFT_44955]

7. Isopentenyl-diphosphate synthase, EC 1.17.1.2
   H+ + NADPH + 1-hydroxy-2-methyl-2-(E)-butenyl 4-diphosphate => H2O + NADP+ + Isopentenyl diphosphate  (chloroplast)
   Genes: PHATRDRAFT_41845

8. Isopentenyl-diphosphate Delta-isomerase, chloroplast, EC 5.3.3.2
   Isopentenyl diphosphate <=> Dimethylallyl diphosphate  (chloroplast)
   Genes: PHATRDRAFT_12533

9. Geranyl pyrophosphate synthase, chloroplast
   Isopentenyl diphosphate + Dimethylallyl diphosphate => Diphosphate + Geranyl diphosphate  (chloroplast)
   Genes: PHATRDRAFT_19000

10. Farnesyl pyrophosphate synthase
   Isopentenyl diphosphate + Geranyl diphosphate => Diphosphate + Farnesyl diphosphate  (chloroplast)
   Genes: PHATRDRAFT_19000

11. Geranylgeranyl diphosphate synthase
   Isopentenyl diphosphate + Farnesyl diphosphate => Diphosphate + Geranylgeranyl diphosphate  (chloroplast)
   Genes: PHATRDRAFT_19000

12. Geranylgeranyl diphosphate reductase, EC 1.3.1.83
   3 H+ + 3 NADPH + Geranylgeranyl diphosphate <=> 3 NADP+ + Phytyl diphosphate  (chloroplast)
   Genes: PHATRDRAFT_31683

13. All-trans-nonaprenyl-diphosphate synthase [geranyl-diphosphate specific]
   7 Isopentenyl diphosphate + Geranyl diphosphate => 7 Diphosphate + All-trans-Nonaprenyl diphosphate  (chloroplast)
   Genes: PHATRDRAFT_15180

14. Dimethylallyl-diphosphate synthase, EC 1.17.1.2
   H+ + NADPH + 1-hydroxy-2-methyl-2-(E)-butenyl 4-diphosphate => H2O + NADP+ + Dimethylallyl diphosphate  (chloroplast)
   Genes: PHATRDRAFT_41845

15. All-trans-nonaprenyl-diphosphate synthase [geranyl-diphosphate specific]
   Geranyl diphosphate + 7 Isopentenyl diphosphate => 7 Diphosphate + All-trans-Nonaprenyl diphosphate  (mitochondrion)
   Genes: PHATRDRAFT_16615

16. Hydroxymethylglutaryl CoA synthase  mitochondrial, EC 2.3.3.10
   H2O + Acetyl-CoA + Acetoacetyl-CoA => H+ + CoA + Hydroxymethylglutaryl CoA  (mitochondrion)
   Genes: PHATRDRAFT_16649

17. Hydroxymethylglutaryl CoA reductase, EC 1.1.1.34
   2 H+ + 2 NADPH + Hydroxymethylglutaryl CoA => 2 NADP+ + CoA + R Mevalonate  (cytosol)
   Genes: PHATRDRAFT_16870

18. Mevalonate kinase  atp, EC 2.7.1.36
   ATP + R Mevalonate => H+ + ADP + R 5 Phosphomevalonate  (cytosol)
   Genes: MK [PHATRDRAFT_53929]

19. Phosphomevalonate kinase, EC 2.7.4.2
   ATP + R 5 Phosphomevalonate => ADP + R 5 Diphosphomevalonate  (cytosol)
   Genes: Phatr3_EG01590

20. Diphosphomevalonate decarboxylase, EC 4.1.1.33
   ATP + R 5 Diphosphomevalonate => Phosphate + ADP + CO2 + Isopentenyl diphosphate  (cytosol)
   Genes: MPDC [Phatr3_EG02359]

21. Geranyltranstransferase, EC 2.5.1.10
   Isopentenyl diphosphate + Geranyl diphosphate => Diphosphate + Farnesyl diphosphate  (cytosol)
   Genes: PHATRDRAFT_47271 or PHATRDRAFT_47271

22. Farnesyltranstransferase, EC 2.5.1.29
   Isopentenyl diphosphate + Farnesyl diphosphate => Diphosphate + Geranylgeranyl diphosphate  (cytosol)
   Genes: PHATRDRAFT_47271 or PHATRDRAFT_47271

23. Dimethylallyltranstransferase, EC 2.5.1.1
   Isopentenyl diphosphate + Dimethylallyl diphosphate => Diphosphate + Geranyl diphosphate  (cytosol)
   Genes: PHATRDRAFT_47271 or PHATRDRAFT_47271